A KEGG organism pathway
Organism: Colwellia sp. MT41 (Prokaryotes > Bacteria > other Gammaproteobacteria > Colwellia)
Genes are placed on KEGG's reference pathway by orthology. The organism may not use every step.

Reaction sequence 1
Step 1: Acetyl-CoA <=> Acetyl phosphate. Acetyl-CoA + Orthophosphate <=> CoA + Acetyl phosphate (R00230, EC 2.3.1.8). Catalysed by phosphate acetyltransferase: CMT41_06855.
Step 2: Acetyl phosphate <=> Acetate. ATP + Acetate <=> ADP + Acetyl phosphate (R00315, EC 2.7.2.1). Catalysed by acetate kinase: CMT41_06860.

Further reactions
L-Glutamate => 2-Oxoglutarate. L-Glutamate + NAD+ + H2O <=> 2-Oxoglutarate + Ammonia + NADH + H+ (R00243, EC 1.4.1.2). Catalysed by glutamate dehydrogenase: CMT41_08295, CMT41_08700.
Taurine => 5-L-Glutamyl-taurine. (5-L-Glutamyl)-peptide + Taurine <=> Peptide + 5-L-Glutamyl-taurine (R01687, EC 2.3.2.2). Catalysed by gamma-glutamyltranspeptidase / glutathione hydrolase: CMT41_10400, CMT41_17815.
L-Alanine <=> Pyruvate. L-Alanine + NAD+ + H2O <=> Pyruvate + Ammonia + NADH + H+ (R00396, EC 1.4.1.1). Catalysed by alanine dehydrogenase: CMT41_08475, CMT41_16375.

This pathway is Taurine and hypotaurine metabolism - Colwellia sp. MT41.
KEGG pathway com00430
Class: Metabolism > Metabolism of other amino acids

Modules complete in this genome
Phosphate acetyltransferase-acetate kinase pathway, acetyl-CoA => acetate (M00579)
